PlantCoreMetabolism v1.3.0 (Toepfer-Lab/Anatomical_Constraints_C4): TCAcyclevariationIII(eukaryotic)
Organism: an organism or community that the file does not name
17 reactions.

1. FUMHYDR-RXN:Fumarate hydratase, EC 4.2.1.2
   H2O + Fumarate <-> L-Malate  (cytoplasm)

2. MALATE-DEH-RXN:Malate dehydrogenase, EC 1.1.1.37
   L-Malate + NAD <-> H+ + NADH + OXALACETIC_ACID  (cytoplasm)

3. ACONITATEDEHYDR-RXN:Aconitate hydratase, EC 4.2.1.3
   Citrate <-> H2O + CIS-ACONITATE  (cytoplasm)

4. ACONITATEHYDR-RXN:NIL, EC 4.2.1.3
   CIS-ACONITATE + H2O <-> THREO-DS-ISO-CITRATE  (cytoplasm)

5. MALATE-DEH-RXN:Malate dehydrogenase, EC 1.1.1.37
   L-Malate + NAD <-> H+ + NADH + OXALACETIC_ACID  (plastid)

6. MALATE-DEH-RXN:Malate dehydrogenase, EC 1.1.1.37
   L-Malate + NAD <-> H+ + NADH + OXALACETIC_ACID  (peroxisome)

7. CITSYN-RXN:Citrate (si)-synthase, EC 2.3.3.1
   H2O + OXALACETIC_ACID + ACETYL-COA -> Citrate + H+ + CO-A  (peroxisome)

8. FUMHYDR-RXN:Fumarate hydratase, EC 4.2.1.2
   Fumarate + H2O <-> L-Malate  (mitochondrion)

9. MALATE-DEH-RXN:Malate dehydrogenase, EC 1.1.1.37
   L-Malate + NAD <-> OXALACETIC_ACID + H+ + NADH  (mitochondrion)

10. CITSYN-RXN:Citrate (si)-synthase, EC 2.3.3.1
   H2O + OXALACETIC_ACID + ACETYL-COA -> Citrate + CO-A + H+  (mitochondrion)

11. ACONITATEDEHYDR-RXN:Aconitate hydratase, EC 4.2.1.3
   Citrate <-> H2O + CIS-ACONITATE  (mitochondrion)

12. ACONITATEHYDR-RXN:NIL, EC 4.2.1.3
   H2O + CIS-ACONITATE <-> THREO-DS-ISO-CITRATE  (mitochondrion)

13. ISOCITRATE-DEHYDROGENASE-NAD+-RXN:Isocitrate dehydrogenase (NAD+), EC 1.1.1.41
   THREO-DS-ISO-CITRATE + NAD -> CARBON-DIOXIDE + 2-KETOGLUTARATE + NADH  (mitochondrion)

14. 2OXOGLUTARATEDEH-RXN:NIL
   CO-A + 2-KETOGLUTARATE + NAD -> CARBON-DIOXIDE + SUC-COA + NADH  (mitochondrion)

15. SUCCCOASYN-RXN:Succinate--CoA ligase (ADP-forming), EC 6.2.1.5
   Pi + SUC-COA + 0.2 aADP + 0.8 ADP -> 0.1 aATP + CO-A + 0.1 H+ + 0.9 ATP + Succinate  (mitochondrion)

16. SUCCINATE-DEHYDROGENASE-UBIQUINONE-RXN:Succinate dehydrogenase (ubiquinone), EC 1.3.5.1
   UBIQUINONE [mitochondrion innermembrane interacting with cristal space] + Succinate [mitochondrion] -> Fumarate [mitochondrion] + UBIQUINOL [mitochondrion innermembrane interacting with cristal space]

17. SUCCINATE-DEHYDROGENASE-UBIQUINONE-RXN:Succinate dehydrogenase (ubiquinone), EC 1.3.5.1
   Succinate [mitochondrion] + UBIQUINONE [mitochondrion innermembrane interacting with inter membrane space] -> Fumarate [mitochondrion] + UBIQUINOL [mitochondrion innermembrane interacting with inter membrane space]